29385.324 (emmamglass/PATHGENN): Inositol phosphate metabolism
Organism: Staphylococcus saprophyticus
6 reactions and 9 genes.
The model file names no subsystems; reactions are grouped by the subsystem or pathway that their identifiers have in BiGG, VMH, KEGG or MetaCyc, so a group may be only a fragment of its pathway.
Identifiers like ocn:CUC15_16785 are KEGG genes, often of other species, which seem to stand in for this genome's matching genes.

- (+)-chiro-inositol + NAD <=> (2R,3R,4S,5S,6R)-2,3,4,5,6-pentahydroxycyclohexanone + NADH + H+ in the cytosol. D-Chiro-Inositol:Nad+ Oxidoreductase (EC 1.1.1.18, 1.1.1.369), encoded by ocn:CUC15_16785 or meku:HUW50_03535.
- scyllo-Inositol + NADP <=> NADPH + H+ + 2-Inosose in the cytosol. scyllo-inositol:NADP+ oxidoreductase (EC 1.1.1.-, 1.1.1.371), encoded by seqo:SE1039_23840 or erm:EYR00_14325 or cbei:LF65_05390.
- 2-Inosose => DKDI + H2O in the cytosol. 2,4,6/3,5-Pentahydroxycyclohexanone hydro-lyase (EC 4.2.1.44), encoded by rup:DTQ70_21935.
- Inositol 1-phosphate + H2O => Phosphate + L-Inositol in the cytosol. 1D-myo-Inositol 1-phosphate phosphohydrolase (EC 3.1.3.25), encoded by ssp:SSP0599 or ssp:SSP1682.
- Inositol 4-phosphate + H2O => Phosphate + L-Inositol in the cytosol. 1D-myo-Inositol 4-phosphate phosphohydrolase (EC 3.1.3.25), encoded by ssp:SSP0599 or ssp:SSP1682.
- Phytate + H2O <=> Inositol 1,2,4,5,6-pentakisphosphate + Phosphate in the cytosol. Myo-Inositol-Hexaphosphate 3-Phosphohydrolase (EC 3.1.3.62, 3.1.3.8), encoded by glp:Glo7428_1096.